382_genome (pavan-kumar-s/community_modelling): beta-(1,4)-mannan degradation
Organism: an organism or community that the file does not name
3 reactions and 2 genes.

- D-mannose-6-phosphate <-> D-fructose-6-phosphate in the cytosol. D-mannose-6-phosphate aldose-ketose-isomerase (EC 5.3.1.8), encoded by NODE_1_181713_182885. KEGG R00772; MetaNetX MNXR106679.
- D-mannose-6-phosphate <-> D-Mannose1-phosphate in the cytosol. D-Mannose 6-phosphate 1,6-phosphomutase (EC 5.4.2.8, 2.7.5.7), encoded by NODE_1_654781_653414. KEGG R01818; MetaNetX MNXR101729.
- D-mannose-6-phosphate <-> 6-O-phosphonato-beta-D-fructofuranose in the cytosol. D-mannose-6-phosphate aldose-ketose-isomerase (EC 5.3.1.8), encoded by NODE_1_181713_182885.